Path2Models BMID000000142454: Primary bile acid biosynthesis
Organism: Escherichia coli O44:H18 (strain 042 / EAEC)
1 reaction.
The model assigns no subsystems; reactions are grouped by the KEGG pathway of their KEGG reaction, so a group may be only a fragment of its pathway. Arrows are two-way because the pipeline did not curate directions.

reaction | equation | compartment | EC | gene rule | PMID
Glycocholate amidohydrolase | glycocholate + H2O ⇌ glycine + cholate | intracellular | 3.5.1.24 | - | -